A KEGG organism pathway
Organism: Winogradskyella sp. PG-2 (Prokaryotes > Bacteria > Bacteroidota > Winogradskyella) (part 5 of 6)
Projected from a reference pathway through KEGG orthologs, so not all of it need apply to this organism.

## Further reactions
- Acetoacetyl-CoA <=> Acetoacetate. Succinyl-CoA + Acetoacetate <=> Succinate + Acetoacetyl-CoA (R00410, EC 2.8.3.5). Catalysed by 3-oxoacid CoA-transferase subunit A: WPG_1406; 3-oxoacid CoA-transferase subunit B: WPG_1407.
- Acetoacetyl-CoA <=> (S)-3-Hydroxybutanoyl-CoA. (S)-3-Hydroxybutanoyl-CoA + NADP+ <=> Acetoacetyl-CoA + NADPH + H+ (R01976, EC 1.1.1.157). Catalysed by 3-hydroxybutyryl-CoA dehydrogenase: WPG_0682, WPG_3489.
- Crotonoyl-CoA <=> Butanoyl-CoA. Butanoyl-CoA + NAD+ <=> Crotonoyl-CoA + NADH + H+ (R01171, EC 1.3.1.44). Catalysed by enoyl-[acyl-carrier protein] reductase / trans-2-enoyl-CoA reductase (NAD+): WPG_3437.
- Propanoyl-CoA <=> 2-Methylacetoacetyl-CoA. Propanoyl-CoA + Acetyl-CoA <=> CoA + 2-Methylacetoacetyl-CoA (R00927, EC 2.3.1.16). Catalysed by acetyl-CoA acyltransferase: WPG_2558.
- 2,5-Dichloro-4-oxohex-2-enedioate <=> 2,5-Dichloro-carboxymethylenebut-2-en-4-olide. 2,5-Dichloro-carboxymethylenebut-2-en-4-olide + H2O <=> 2,5-Dichloro-4-oxohex-2-enedioate (R06835, EC 3.1.1.45). Catalysed by carboxymethylenebutenolidase: WPG_0560.
- L-Glutamate <=> L-Glutamine. L-Glutamine + H2O <=> L-Glutamate + Ammonia (R00256, EC 6.3.5.5). Catalysed by carbamoyl-phosphate synthase large subunit: WPG_0823, WPG_2596, WPG_3229; carbamoyl-phosphate synthase small subunit: WPG_0511.
- 2-Oxoglutaramate <=> 2-Oxoglutarate. 2-Oxoglutaramate + H2O <=> 2-Oxoglutarate + Ammonia (R00269, EC 3.5.1.3). Catalysed by omega-amidase: WPG_1623.
- L-Glutamate <=> D-Glutamate (R00260, EC 5.1.1.3). Catalysed by glutamate racemase: WPG_0860.
- 2-Oxoglutarate <=> L-Glutamate. 2 L-Glutamate + NADP+ <=> L-Glutamine + 2-Oxoglutarate + NADPH + H+ (R00114, EC 1.4.1.13). Catalysed by glutamate synthase (NADPH) large chain: WPG_1859; glutamate synthase (NADPH) small chain: WPG_1860.
- L-Glutamate <=> (S)-1-Pyrroline-5-carboxylate. (S)-1-Pyrroline-5-carboxylate + NAD+ + 2 H2O <=> L-Glutamate + NADH + H+ (R00707, EC 1.2.1.88). Catalysed by 1-pyrroline-5-carboxylate dehydrogenase: WPG_2009.
- (4R)-4-Hydroxy-2-oxoglutarate <=> L-erythro-4-Hydroxyglutamate. L-erythro-4-Hydroxyglutamate + 2-Oxoglutarate <=> (4R)-4-Hydroxy-2-oxoglutarate + L-Glutamate (R05052, EC 2.6.1.1). Catalysed by aspartate aminotransferase: WPG_2000, WPG_2072.
- L-erythro-4-Hydroxyglutamate <=> L-1-Pyrroline-3-hydroxy-5-carboxylate. L-1-Pyrroline-3-hydroxy-5-carboxylate + NAD+ + 2 H2O <=> L-erythro-4-Hydroxyglutamate + NADH + H+ (R04444, EC 1.2.1.88). Catalysed by 1-pyrroline-5-carboxylate dehydrogenase: WPG_2009.
- L-erythro-4-Hydroxyglutamate <=> L-1-Pyrroline-3-hydroxy-5-carboxylate. L-1-Pyrroline-3-hydroxy-5-carboxylate + NADP+ + 2 H2O <=> L-erythro-4-Hydroxyglutamate + NADPH + H+ (R04445, EC 1.2.1.88). Catalysed by 1-pyrroline-5-carboxylate dehydrogenase: WPG_2009.
- L-erythro-4-Hydroxyglutamate <=> L-4-Hydroxyglutamate semialdehyde. L-erythro-4-Hydroxyglutamate + NADH + H+ <=> L-4-Hydroxyglutamate semialdehyde + NAD+ + H2O (R05051, EC 1.2.1.88). Catalysed by 1-pyrroline-5-carboxylate dehydrogenase: WPG_2009.
- Glycine <=> L-2-Amino-3-oxobutanoic acid. Acetyl-CoA + Glycine <=> CoA + L-2-Amino-3-oxobutanoic acid (R00371, EC 2.3.1.29). Catalysed by glycine C-acetyltransferase: WPG_1218, WPG_2974.
- Glycine <=> L-Threonine. L-Threonine <=> Glycine + Acetaldehyde (R00751, EC 4.1.2.48). Catalysed by threonine aldolase: WPG_2966.
- alpha-Aminopropiononitrile <=> Alanine. alpha-Aminopropiononitrile + 2 H2O <=> Alanine + Ammonia (R03542, EC 3.5.5.1). Catalysed by nitrilase: WPG_1794.
- gamma-Amino-gamma-cyanobutanoate <=> Glutamate. gamma-Amino-gamma-cyanobutanoate + 2 H2O <=> Glutamate + Ammonia (R01887, EC 3.5.5.1). Catalysed by nitrilase: WPG_1794.
- Acetate <=> Acetyl adenylate. ATP + Acetate <=> Diphosphate + Acetyl adenylate (R00316, EC 6.2.1.1). Catalysed by acetyl-CoA synthetase: WPG_1268, WPG_2954.
- Acetyl adenylate <=> Acetyl-CoA. Acetyl adenylate + CoA <=> AMP + Acetyl-CoA (R00236, EC 6.2.1.1). Catalysed by acetyl-CoA synthetase: WPG_1268, WPG_2954.
- Acetaldehyde <=> Acetate. Acetaldehyde + NAD+ + H2O <=> Acetate + NADH + H+ (R00710, EC 1.2.1.3). Catalysed by aldehyde dehydrogenase (NAD+): WPG_0936.
- alpha-D-Ribose 1,2-cyclic phosphate 5-phosphate <=> D-Ribose 1,5-bisphosphate. alpha-D-Ribose 1,2-cyclic phosphate 5-phosphate + H2O <=> D-Ribose 1,5-bisphosphate (R10205, EC 3.1.4.55). Catalysed by phosphoribosyl 1,2-cyclic phosphate phosphodiesterase: WPG_2993.
- (R)-Lactate <=> Methylglyoxal. (R)-Lactate <=> Methylglyoxal + H2O (R09796, EC 4.2.1.130). Catalysed by D-lactate dehydratase / protein deglycase: WPG_2158.
- Pyruvate <=> L-Cysteine. L-Cysteine + H2O <=> Hydrogen sulfide + Pyruvate + Ammonia (R00782, EC 4.4.1.1, 4.4.1.13). Catalysed by cystathionine gamma-lyase: WPG_1538; cysteine-S-conjugate beta-lyase: WPG_2725.
- L-Cystine <=> Thiocysteine. L-Cystine + H2O <=> Pyruvate + Ammonia + Thiocysteine (R02408, EC 4.4.1.1, 4.4.1.13). Catalysed by cystathionine gamma-lyase: WPG_1538; cysteine-S-conjugate beta-lyase: WPG_2725.
- L-Cysteate <=> 3-Sulfopyruvate. L-Cysteate + 2-Oxoglutarate <=> 3-Sulfopyruvate + L-Glutamate (R02433, EC 2.6.1.1). Catalysed by aspartate aminotransferase: WPG_2000, WPG_2072.
- D-Alanine <=> D-Alanyl-D-alanine. ATP + 2 D-Alanine <=> ADP + Orthophosphate + D-Alanyl-D-alanine (R01150, EC 6.3.2.4). Catalysed by D-alanine-D-alanine ligase: WPG_2247.
- Pyruvate <=> Mercaptopyruvate. Mercaptopyruvate + Thioredoxin <=> Hydrogen sulfide + Pyruvate + Thioredoxin disulfide (R03105, EC 2.8.1.2). Catalysed by thiosulfate/3-mercaptopyruvate sulfurtransferase: WPG_3053.
- 3-Sulfinylpyruvate <=> 3-Sulfino-L-alanine. 3-Sulfino-L-alanine + 2-Oxoglutarate <=> 3-Sulfinylpyruvate + L-Glutamate (R02619, EC 2.6.1.1). Catalysed by aspartate aminotransferase: WPG_2000, WPG_2072.
- L-Cysteine + [Enzyme]-cysteine <=> [Enzyme]-S-sulfanylcysteine. [Enzyme]-cysteine + L-Cysteine <=> [Enzyme]-S-sulfanylcysteine + L-Alanine (R07460, EC 2.8.1.7). Catalysed by cysteine desulfurase: WPG_2876.
- Mercaptopyruvate <=> L-Cysteine. L-Cysteine + 2-Oxoglutarate <=> Mercaptopyruvate + Glutamate (R00896, EC 2.6.1.1). Catalysed by aspartate aminotransferase: WPG_2000, WPG_2072.
- Phosphoenolpyruvate <=> Pyruvate. Nucleoside triphosphate + Pyruvate <=> NDP + Phosphoenolpyruvate (R02320, EC 2.7.1.40). Catalysed by pyruvate kinase: WPG_1207.
- 2-Oxoglutarate <=> Succinyl-CoA. 2-Oxoglutarate + CoA + NAD+ <=> Succinyl-CoA + CO2 + NADH + H+ (R08549, EC 1.2.1.105). Catalysed by 2-oxoglutarate dehydrogenase E1 component: WPG_0993; dihydrolipoyl dehydrogenase: WPG_2888, WPG_3438; 2-oxoglutarate dehydrogenase E2 component (dihydrolipoamide succinyltransferase): WPG_0675, WPG_0992, WPG_2505.
- 2-Hydroxy-2,4-pentadienoate <=> 2-Hydroxy-6-oxonona-2,4-diene-1,9-dioate. 2-Hydroxy-2,4-pentadienoate + Succinate <=> 2-Hydroxy-6-oxonona-2,4-diene-1,9-dioate + H2O (R02603, EC 3.7.1.14). Catalysed by 2-hydroxy-6-oxonona-2,4-dienedioate hydrolase: WPG_1927.
- (S)-Methylmalonate semialdehyde <=> Methylmalonate. (S)-Methylmalonate semialdehyde + NAD+ + H2O <=> Methylmalonate + NADH + H+ (R03869, EC 1.2.1.3). Catalysed by aldehyde dehydrogenase (NAD+): WPG_0936.
- D-Phenylalanine <=> Phenylpyruvate. D-Phenylalanine + H2O + Quinone <=> Phenylpyruvate + Ammonia + Hydroquinone (R01374, EC 1.4.5.1). Catalysed by D-amino-acid dehydrogenase: WPG_1842.
- Phenylpyruvate <=> 2-Hydroxyphenylacetate. Phenylpyruvate + Oxygen <=> 2-Hydroxyphenylacetate + CO2 (R01372, EC 1.13.11.27). Catalysed by 4-hydroxyphenylpyruvate dioxygenase: WPG_1598.
- 2-Phenylacetamide <=> Phenylacetic acid. 2-Phenylacetamide + H2O <=> Phenylacetic acid + Ammonia (R02540, EC 3.5.1.4). Catalysed by amidase: WPG_2526.
- L-Phenylalanine <=> 2-Phenylacetamide. L-Phenylalanine + Oxygen <=> 2-Phenylacetamide + CO2 (R00698, EC 1.11.1.21). Catalysed by catalase-peroxidase: WPG_3447.
- Mandelonitrile <=> Prunasin. Prunasin + H2O <=> Mandelonitrile + D-Glucose (R02558, EC 3.2.1.21). Catalysed by beta-glucosidase: WPG_2309.
- Prunasin <=> Amygdalin. Prunasin + D-Glucose <=> Amygdalin + H2O (R02985, EC 3.2.1.21). Catalysed by beta-glucosidase: WPG_2309.
- Quercetin <=> Isoquercitrin. Isoquercitrin + H2O <=> Quercetin + beta-D-Glucose (R13065, EC 3.2.1.21). Catalysed by beta-glucosidase: WPG_2309.
- 4-Coumaryl alcohol <=> p-Hydroxyphenyl lignin (R04007, EC 1.11.1.21). Catalysed by catalase-peroxidase: WPG_3447.
- Coniferyl alcohol <=> Guaiacyl lignin (R02596, EC 1.11.1.21). Catalysed by catalase-peroxidase: WPG_3447.
- Sinapyl alcohol <=> Syringyl lignin (R03919, EC 1.11.1.21). Catalysed by catalase-peroxidase: WPG_3447.
- Itaconate <=> Itaconyl-CoA. ATP + Itaconate + CoA <=> ADP + Orthophosphate + Itaconyl-CoA (R02404, EC 6.2.1.5). Catalysed by succinyl-CoA synthetase alpha subunit: WPG_3200; succinyl-CoA synthetase beta subunit: WPG_0311.
- 2-Aminomuconate <=> gamma-Oxalocrotonate. 2-Aminomuconate + H2O <=> gamma-Oxalocrotonate + Ammonia (R03887, EC 3.5.99.5). Catalysed by 2-aminomuconate deaminase: WPG_2049.
- GTP <=> Guanosine 3'-diphosphate 5'-triphosphate. ATP + GTP <=> AMP + Guanosine 3'-diphosphate 5'-triphosphate (R00429, EC 2.7.6.5). Catalysed by GTP diphosphokinase / guanosine-3',5'-bis(diphosphate) 3'-diphosphatase: WPG_0267.
- Guanosine 3'-diphosphate 5'-triphosphate <=> Guanosine 3',5'-bis(diphosphate). Guanosine 3'-diphosphate 5'-triphosphate + H2O <=> Guanosine 3',5'-bis(diphosphate) + Orthophosphate (R03409, EC 3.6.1.11, 3.6.1.40). Catalysed by exopolyphosphatase / guanosine-5'-triphosphate,3'-diphosphate pyrophosphatase: WPG_2926.
- Guanosine 3',5'-bis(diphosphate) <=> GDP. Guanosine 3',5'-bis(diphosphate) + H2O <=> GDP + Diphosphate (R00336, EC 3.1.7.2). Catalysed by GTP diphosphokinase / guanosine-3',5'-bis(diphosphate) 3'-diphosphatase: WPG_0267.
- GDP <=> GTP. GTP + Pyruvate <=> GDP + Phosphoenolpyruvate (R00430, EC 2.7.1.40). Catalysed by pyruvate kinase: WPG_1207.
- GTP <=> 3',5'-Cyclic GMP. GTP <=> 3',5'-Cyclic GMP + Diphosphate (R00434, EC 4.6.1.1). Catalysed by adenylate cyclase: WPG_0241, WPG_1204, WPG_3369.
- Xanthosine 5'-phosphate <=> Xanthosine. Xanthosine 5'-phosphate + H2O <=> Xanthosine + Orthophosphate (R02719, EC 3.1.3.5). Catalysed by 5'-nucleotidase: WPG_3514; 5'/3'-nucleotidase: WPG_1923.
- Xanthosine <=> Xanthine. Xanthosine + Orthophosphate <=> Xanthine + alpha-D-Ribose 1-phosphate (R02297, EC 2.4.2.1). Catalysed by purine-nucleoside phosphorylase: WPG_1829.
- dGTP <=> dGMP. dGTP + H2O <=> dGMP + Diphosphate (R01855, EC 3.6.1.-). Catalysed by XTP/dITP diphosphohydrolase: WPG_2631.
- dGTP <=> Deoxyguanosine. dGTP + H2O <=> Deoxyguanosine + Triphosphate (R01856, EC 3.1.5.1). Catalysed by dGTPase: WPG_1013.
- Deoxyguanosine <=> dGMP. dGMP + H2O <=> Deoxyguanosine + Orthophosphate (R01968, EC 3.1.3.5). Catalysed by 5'-nucleotidase: WPG_3514; 5'/3'-nucleotidase: WPG_1923.
- Deoxyguanosine <=> Guanine. Deoxyguanosine + Orthophosphate <=> Guanine + 2-Deoxy-D-ribose 1-phosphate (R01969, EC 2.4.2.1). Catalysed by purine-nucleoside phosphorylase: WPG_1829.
- Dihydrofolate <=> Folate. Dihydrofolate + NAD+ <=> Folate + NADH + H+ (R02235, EC 1.5.1.3). Catalysed by dihydrofolate reductase: WPG_0772.
- Folate <=> Tetrahydrofolate. Tetrahydrofolate + 2 NAD+ <=> Folate + 2 NADH + 2 H+ (R00937, EC 1.5.1.3). Catalysed by dihydrofolate reductase: WPG_0772.
- Tetrahydrofolate <=> 10-Formyltetrahydrofolate. 10-Formyltetrahydrofolate + H2O <=> Formate + Tetrahydrofolate (R00944, EC 3.5.1.10). Catalysed by formyltetrahydrofolate deformylase: WPG_0357.
- Folinic acid <=> 5,10-Methenyltetrahydrofolate. ATP + Folinic acid + H+ <=> ADP + Orthophosphate + 5,10-Methenyltetrahydrofolate (R02301, EC 6.3.3.2). Catalysed by 5-formyltetrahydrofolate cyclo-ligase: WPG_1591.
- Tetrahydrofolate <=> 10-Formyltetrahydrofolate. L-Methionyl-tRNA + 10-Formyltetrahydrofolate <=> Tetrahydrofolate + N-Formylmethionyl-tRNA (R03940, EC 2.1.2.9). Catalysed by methionyl-tRNA formyltransferase: WPG_2673.
- Tetrahydrofolate <=> 5,10-Methenyltetrahydrofolate. 5'-Phosphoribosylglycinamide + 5,10-Methenyltetrahydrofolate + H2O <=> 5'-Phosphoribosyl-N-formylglycinamide + Tetrahydrofolate (R04326, EC 2.1.2.2). Catalysed by phosphoribosylglycinamide formyltransferase 1: WPG_1212.
- Folate <=> Tetrahydrofolate. Tetrahydrofolate + 2 NADP+ <=> Folate + 2 NADPH + 2 H+ (R00940, EC 1.5.1.3). Catalysed by dihydrofolate reductase: WPG_0772.
- Dihydrofolate <=> Folate. Dihydrofolate + NADP+ <=> Folate + NADPH + H+ (R02236, EC 1.5.1.3). Catalysed by dihydrofolate reductase: WPG_0772.
- L-Methionine <=> Methanethiol. O-Acetyl-L-homoserine + Methanethiol <=> L-Methionine + Acetate (R00651, EC 2.5.1.49). Catalysed by O-acetylhomoserine (thiol)-lyase: WPG_1848.
- Thiosulfate <=> Sulfite. Thiosulfate + Cyanide ion <=> Sulfite + Thiocyanate (R01931, EC 2.8.1.1). Catalysed by thiosulfate/3-mercaptopyruvate sulfurtransferase: WPG_3053; thiosulfate sulfurtransferase: WPG_0691.
- Adenosine <=> Adenine. Adenosine + Orthophosphate <=> Adenine + alpha-D-Ribose 1-phosphate (R01561, EC 2.4.2.1). Catalysed by purine-nucleoside phosphorylase: WPG_1829.
- ATP <=> 3',5'-Cyclic AMP. ATP <=> 3',5'-Cyclic AMP + Diphosphate (R00089, EC 4.6.1.1). Catalysed by adenylate cyclase: WPG_0241, WPG_1204, WPG_3369.
- dATP <=> dADP. dATP + Pyruvate <=> dADP + Phosphoenolpyruvate (R01138, EC 2.7.1.40). Catalysed by pyruvate kinase: WPG_1207.
- dADP <=> dAMP. ATP + dAMP <=> ADP + dADP (R01547, EC 2.7.4.3). Catalysed by adenylate kinase: WPG_0363, WPG_0581.
- dAMP <=> Deoxyadenosine. dAMP + H2O <=> Deoxyadenosine + Orthophosphate (R02088, EC 3.1.3.5). Catalysed by 5'-nucleotidase: WPG_3514; 5'/3'-nucleotidase: WPG_1923.
- Deoxyadenosine <=> Adenine. Deoxyadenosine + Orthophosphate <=> Adenine + 2-Deoxy-D-ribose 1-phosphate (R02557, EC 2.4.2.1). Catalysed by purine-nucleoside phosphorylase: WPG_1829.
- dAMP <=> Deoxyadenosine. ATP + Deoxyadenosine <=> ADP + dAMP (R02089, EC 2.7.1.76). Catalysed by deoxyadenosine/deoxycytidine kinase: WPG_0753.
- Methanethiol <=> Dimethyl sulfide. S-Adenosyl-L-methionine + Methanethiol <=> S-Adenosyl-L-homocysteine + Dimethyl sulfide (R11546, EC 2.1.1.334). Catalysed by methanethiol S-methyltransferase: WPG_2355.
- L-Methionine <=> Methanethiol. L-Methionine + H2O <=> Methanethiol + Ammonia + 2-Oxobutanoate (R00654, EC 4.4.1.11). Catalysed by methionine-gamma-lyase: WPG_3443.
- L-Methionine <=> L-Methionine S-oxide. L-Methionine + Thioredoxin disulfide + H2O <=> L-Methionine S-oxide + Thioredoxin (R02025, EC 1.8.4.14). Catalysed by L-methionine (R)-S-oxide reductase: WPG_2087.
- Cob(I)yrinate a,c diamide <=> Adenosyl cobyrinate a,c diamide. Cob(I)yrinate a,c diamide + ATP <=> Adenosyl cobyrinate a,c diamide + Triphosphate (R05220, EC 2.5.1.17). Catalysed by cob(I)alamin adenosyltransferase: WPG_0194.
- Hypoxanthine <=> Adenine. Adenine + H2O <=> Hypoxanthine + Ammonia (R01244, EC 3.5.4.2). Catalysed by adenine deaminase: WPG_3419.
- Hypoxanthine <=> Deoxyinosine. Deoxyinosine + Orthophosphate <=> Hypoxanthine + 2-Deoxy-D-ribose 1-phosphate (R02748, EC 2.4.2.1). Catalysed by purine-nucleoside phosphorylase: WPG_1829.
- Dimethylallyl diphosphate <=> tRNA containing 6-isopentenyladenosine. Dimethylallyl diphosphate + tRNA adenine <=> Diphosphate + tRNA containing 6-isopentenyladenosine (R01122, EC 2.5.1.75). Catalysed by tRNA dimethylallyltransferase: WPG_3496.
- 3-Methyl-2-oxobutanoic acid <=> L-Valine. L-Valine + H2O + NAD+ <=> 3-Methyl-2-oxobutanoic acid + Ammonia + NADH + H+ (R01434, EC 1.4.1.9). Catalysed by leucine dehydrogenase: WPG_0072.
- 3-Methyl-2-oxobutanoic acid <=> [Dihydrolipoyllysine-residue (2-methylpropanoyl)transferase] S-(2-methylpropanoyl)dihydrolipoyllysine. 3-Methyl-2-oxobutanoic acid + Enzyme N6-(lipoyl)lysine <=> [Dihydrolipoyllysine-residue (2-methylpropanoyl)transferase] S-(2-methylpropanoyl)dihydrolipoyllysine + CO2 (R01701, EC 1.2.4.4). Catalysed by 2-oxoisovalerate dehydrogenase E1 component: WPG_0673, WPG_3065.
- 2-Oxobutanoate <=> 2-(alpha-Hydroxypropyl)thiamine diphosphate. 2-Oxobutanoate + Thiamin diphosphate <=> 2-(alpha-Hydroxypropyl)thiamine diphosphate + CO2 (R10996, EC 1.2.4.4). Catalysed by 2-oxoisovalerate dehydrogenase E1 component: WPG_0673, WPG_3065.
- 2-(alpha-Hydroxypropyl)thiamine diphosphate <=> Enzyme N6-(S-propyldihydrolipoyl)lysine. 2-(alpha-Hydroxypropyl)thiamine diphosphate + Enzyme N6-(lipoyl)lysine <=> Enzyme N6-(S-propyldihydrolipoyl)lysine + Thiamin diphosphate (R10997, EC 1.2.4.4). Catalysed by 2-oxoisovalerate dehydrogenase E1 component: WPG_0673, WPG_3065.
- (S)-3-Methyl-2-oxopentanoic acid <=> L-Isoleucine. L-Isoleucine + NAD+ + H2O <=> (S)-3-Methyl-2-oxopentanoic acid + Ammonia + NADH + H+ (R02196, EC 1.4.1.9). Catalysed by leucine dehydrogenase: WPG_0072.
- (S)-3-Methyl-2-oxopentanoic acid <=> [Dihydrolipoyllysine-residue (2-methylpropanoyl)transferase] S-(2-methylbutanoyl)dihydrolipoyllysine. (S)-3-Methyl-2-oxopentanoic acid + Enzyme N6-(lipoyl)lysine <=> [Dihydrolipoyllysine-residue (2-methylpropanoyl)transferase] S-(2-methylbutanoyl)dihydrolipoyllysine + CO2 (R04225, EC 1.2.4.4). Catalysed by 2-oxoisovalerate dehydrogenase E1 component: WPG_0673, WPG_3065.
- D-Fructose <=> D-Fructose 6-phosphate. ATP + D-Fructose <=> ADP + D-Fructose 6-phosphate (R00760, EC 2.7.1.4). Catalysed by fructokinase: WPG_1877.
- D-Fructose 1-phosphate <=> Glycerone phosphate. D-Fructose 1-phosphate <=> Glycerone phosphate + D-Glyceraldehyde (R02568, EC 4.1.2.13). Catalysed by fructose-bisphosphate aldolase, class II: WPG_1990.
- alpha-D-Glucose <=> Dextrin. Dextrin + H2O <=> D-Glucose + Dextrin (R01791, EC 3.2.1.10). Catalysed by oligo-1,6-glucosidase: WPG_1904.
- CTP <=> CMP. CTP + H2O <=> CMP + Diphosphate (R00515, EC 3.6.1.-). Catalysed by nucleoside triphosphate pyrophosphatase: WPG_2713.
- CMP <=> Cytidine. CMP + H2O <=> Cytidine + Orthophosphate (R00511, EC 3.1.3.5). Catalysed by 5'-nucleotidase: WPG_3514; 5'/3'-nucleotidase: WPG_1923.
- Cytidine <=> Uridine. Cytidine + H2O <=> Uridine + Ammonia (R01878, EC 3.5.4.5). Catalysed by cytidine deaminase: WPG_0617.
- CMP <=> Cytidine. ATP + Cytidine <=> ADP + CMP (R00513, EC 2.7.1.48). Catalysed by uridine kinase: WPG_0117, WPG_1887.
- CMP <=> Cytidine. UTP + Cytidine <=> UDP + CMP (R00516). Catalysed by uridine kinase: WPG_0117, WPG_1887.
- CMP <=> Cytidine. GTP + Cytidine <=> GDP + CMP (R00517, EC 2.7.1.48). Catalysed by uridine kinase: WPG_0117, WPG_1887.
- CMP <=> Cytidine. dATP + Cytidine <=> dADP + CMP (R01548). Catalysed by uridine kinase: WPG_0117, WPG_1887.
- CMP <=> Cytidine. dGTP + Cytidine <=> dGDP + CMP (R02091). Catalysed by uridine kinase: WPG_0117, WPG_1887.
- CMP <=> Cytidine. dCTP + Cytidine <=> dCDP + CMP (R02371). Catalysed by uridine kinase: WPG_0117, WPG_1887.
- CMP <=> Cytidine. dUTP + Cytidine <=> dUDP + CMP (R02372). Catalysed by uridine kinase: WPG_0117, WPG_1887.
- CDP <=> CMP. ATP + CMP <=> ADP + CDP (R00512, EC 2.7.4.25). Catalysed by CMP/dCMP kinase: WPG_2908.
- dUMP <=> dCMP. dCMP + H2O <=> dUMP + Ammonia (R01663, EC 3.5.4.12). Catalysed by dCMP deaminase: WPG_1037.
- (S)-5-Amino-3-oxohexanoic acid <=> L-3-Aminobutyryl-CoA. (S)-5-Amino-3-oxohexanoic acid + Acetyl-CoA <=> L-3-Aminobutyryl-CoA + Acetoacetate (R10564, EC 2.3.1.247). Catalysed by 3-keto-5-aminohexanoate cleavage enzyme: WPG_3396.
- L-Serine <=> Dehydroalanine. L-Serine <=> Dehydroalanine + H2O (R00590, EC 4.3.1.17). Catalysed by L-serine dehydratase: WPG_3403.
- L-Serine <=> L-Cysteine. L-Serine + Hydrogen sulfide <=> L-Cysteine + H2O (R00891, EC 4.2.1.22). Catalysed by cystathionine beta-synthase: WPG_2424, WPG_2973.
- L-Serine <=> 5,10-Methylenetetrahydromethanopterin. L-Serine + 5,6,7,8-Tetrahydromethanopterin <=> 5,10-Methylenetetrahydromethanopterin + Glycine + H2O (R09099, EC 2.1.2.1). Catalysed by glycine hydroxymethyltransferase: WPG_3464.
- Chitobiose <=> N-Acetyl-D-glucosamine. Chitobiose + H2O <=> 2 N-Acetyl-D-glucosamine (R00022, EC 3.2.1.52). Catalysed by beta-N-acetylhexosaminidase: WPG_3015; hexosaminidase: WPG_0924, WPG_1273.
- Uroporphyrinogen I <=> Coproporphyrinogen I. Uroporphyrinogen I <=> Coproporphyrinogen I + 4 CO2 (R04972, EC 4.1.1.37). Catalysed by uroporphyrinogen decarboxylase: WPG_1436.
- Protoporphyrin <=> Magnesium protoporphyrin. ATP + Protoporphyrin + Magnesium cation + H2O <=> ADP + Orthophosphate + Magnesium protoporphyrin + 2 H+ (R03877, EC 6.6.1.1). Catalysed by magnesium chelatase subunit I: WPG_2548.
- Heme <=> Heme O. Heme + H2O + trans,trans-Farnesyl diphosphate <=> Heme O + Diphosphate (R07411, EC 2.5.1.141). Catalysed by heme o synthase: WPG_0887.
- Heme O <=> Heme A. Heme O + H2O + 2 Acceptor <=> Heme A + 2 Reduced acceptor (R07412, EC 1.17.99.9). Catalysed by heme a synthase: WPG_0294.
- Hydroxyproline <=> L-1-Pyrroline-3-hydroxy-5-carboxylate. Hydroxyproline + NAD+ <=> L-1-Pyrroline-3-hydroxy-5-carboxylate + NADH + H+ (R03291, EC 1.5.1.2). Catalysed by pyrroline-5-carboxylate reductase: WPG_1866.
- Hydroxyproline <=> L-1-Pyrroline-3-hydroxy-5-carboxylate. Hydroxyproline + NADP+ <=> L-1-Pyrroline-3-hydroxy-5-carboxylate + NADPH + H+ (R03293, EC 1.5.1.2). Catalysed by pyrroline-5-carboxylate reductase: WPG_1866.
- alpha-D-Ribose 1-phosphate <=> D-Ribose 5-phosphate (R01057, EC 5.4.2.2). Catalysed by phosphoglucomutase: WPG_2583.
- UMP <=> UTP. UTP + H2O <=> UMP + Diphosphate (R00662, EC 3.6.1.-). Catalysed by nucleoside triphosphate pyrophosphatase: WPG_2713.
- UMP <=> Uridine. UMP + H2O <=> Uridine + Orthophosphate (R00963, EC 3.1.3.5). Catalysed by 5'-nucleotidase: WPG_3514; 5'/3'-nucleotidase: WPG_1923.
- UMP <=> Uracil. UMP + Diphosphate <=> Uracil + 5-Phospho-alpha-D-ribose 1-diphosphate (R00966, EC 2.4.2.9). Catalysed by uracil phosphoribosyltransferase: WPG_1362; pyrimidine operon attenuation protein / uracil phosphoribosyltransferase: WPG_0034, WPG_2912.
- UMP <=> Uridine. UTP + Uridine <=> UDP + UMP (R00967). Catalysed by uridine kinase: WPG_0117, WPG_1887.
- UMP <=> Uridine. GTP + Uridine <=> GDP + UMP (R00968, EC 2.7.1.48). Catalysed by uridine kinase: WPG_0117, WPG_1887.
- UMP <=> Uridine. ITP + Uridine <=> IDP + UMP (R00970). Catalysed by uridine kinase: WPG_0117, WPG_1887.
- UMP <=> Uridine. dGTP + Uridine <=> dGDP + UMP (R01880). Catalysed by uridine kinase: WPG_0117, WPG_1887.
- UMP <=> Uridine. dTTP + Uridine <=> dTDP + UMP (R02097). Catalysed by uridine kinase: WPG_0117, WPG_1887.
- UMP <=> Uridine. dCTP + Uridine <=> dCDP + UMP (R02327). Catalysed by uridine kinase: WPG_0117, WPG_1887.
- UMP <=> Uridine. dUTP + Uridine <=> dUDP + UMP (R02332). Catalysed by uridine kinase: WPG_0117, WPG_1887.
- Thiamin diphosphate <=> Thiamin monophosphate. Thiamin diphosphate + H2O <=> Thiamin monophosphate + Orthophosphate (R00615, EC 3.6.1.-). Catalysed by ribosome biogenesis GTPase / thiamine phosphate phosphatase: WPG_0715.
- Thiamin diphosphate <=> Thiamin triphosphate. Thiamin diphosphate + ADP <=> Thiamin triphosphate + AMP (R11319, EC 2.7.4.3). Catalysed by adenylate kinase: WPG_0363, WPG_0581.
- 2-Polyprenyl-6-methoxy-1,4-benzoquinone <=> 2-Polyprenyl-3-methyl-6-methoxy-1,4-benzoquinone. 2-Polyprenyl-6-methoxy-1,4-benzoquinone + S-Adenosyl-L-methionine <=> 2-Polyprenyl-3-methyl-6-methoxy-1,4-benzoquinone + S-Adenosyl-L-homocysteine (R08774). Catalysed by demethylmenaquinone methyltransferase / 2-methoxy-6-polyprenyl-1,4-benzoquinol methylase: WPG_1994.
- meso-2,6-Diaminoheptanedioate <=> UDP-N-acetylmuramoyl-L-alanyl-gamma-D-glutamyl-meso-2,6-diaminopimelate. ATP + UDP-N-acetylmuramoyl-L-alanyl-D-glutamate + meso-2,6-Diaminoheptanedioate <=> ADP + Orthophosphate + UDP-N-acetylmuramoyl-L-alanyl-gamma-D-glutamyl-meso-2,6-diaminopimelate (R02788, EC 6.3.2.13). Catalysed by UDP-N-acetylmuramoyl-L-alanyl-D-glutamate--2,6-diaminopimelate ligase: WPG_1932.
- UDP-N-acetylmuramoyl-L-alanyl-gamma-D-glutamyl-meso-2,6-diaminopimelate <=> UDP-N-acetylmuramoyl-L-alanyl-D-glutamyl-6-carboxy-L-lysyl-D-alanyl-D-alanine. ATP + UDP-N-acetylmuramoyl-L-alanyl-gamma-D-glutamyl-meso-2,6-diaminopimelate + D-Alanyl-D-alanine <=> ADP + Orthophosphate + UDP-N-acetylmuramoyl-L-alanyl-D-glutamyl-6-carboxy-L-lysyl-D-alanyl-D-alanine (R04617, EC 6.3.2.10). Catalysed by UDP-N-acetylmuramoyl-tripeptide--D-alanyl-D-alanine ligase: WPG_0621.
- UDP-N-acetylmuramoyl-L-alanyl-D-glutamyl-6-carboxy-L-lysyl-D-alanyl-D-alanine <=> Undecaprenyl-diphospho-N-acetylmuramoyl-L-alanyl-D-glutamyl-meso-2,6-diaminopimeloyl-D-alanyl-D-alanine. UDP-N-acetylmuramoyl-L-alanyl-D-glutamyl-6-carboxy-L-lysyl-D-alanyl-D-alanine + di-trans,poly-cis-Undecaprenyl phosphate <=> UMP + Undecaprenyl-diphospho-N-acetylmuramoyl-L-alanyl-D-glutamyl-meso-2,6-diaminopimeloyl-D-alanyl-D-alanine (R05630, EC 2.7.8.13). Catalysed by phospho-N-acetylmuramoyl-pentapeptide-transferase: WPG_1933.
- Undecaprenyl-diphospho-N-acetylmuramoyl-L-alanyl-D-glutamyl-meso-2,6-diaminopimeloyl-D-alanyl-D-alanine <=> Undecaprenyl-diphospho-N-acetylmuramoyl-(N-acetylglucosamine)-L-alanyl-D-glutamyl-meso-2,6-diaminopimeloyl-D-alanyl-D-alanine. Undecaprenyl-diphospho-N-acetylmuramoyl-L-alanyl-D-glutamyl-meso-2,6-diaminopimeloyl-D-alanyl-D-alanine + UDP-N-acetyl-alpha-D-glucosamine <=> Undecaprenyl-diphospho-N-acetylmuramoyl-(N-acetylglucosamine)-L-alanyl-D-glutamyl-meso-2,6-diaminopimeloyl-D-alanyl-D-alanine + UDP (R05032, EC 2.4.1.227). Catalysed by UDP-N-acetylglucosamine--N-acetylmuramyl-(pentapeptide) pyrophosphoryl-undecaprenol N-acetylglucosamine transferase: WPG_1936.
- Sucrose <=> D-Glucose + D-Fructose. Sucrose + H2O <=> D-Fructose + D-Glucose (R00801, EC 3.2.1.10, 3.2.1.20). Catalysed by oligo-1,6-glucosidase: WPG_1904; alpha-glucosidase: WPG_2896.
- Sucrose <=> D-Glucose 1-phosphate. Sucrose + Orthophosphate <=> D-Fructose + D-Glucose 1-phosphate (R00803, EC 2.4.1.7). Catalysed by sucrose phosphorylase: WPG_1906.
- alpha,alpha-Trehalose <=> D-Glucose. alpha,alpha-Trehalose + H2O <=> 2 D-Glucose (R00010, EC 3.2.1.28). Catalysed by alpha,alpha-trehalase: WPG_1890.
- Cellobiose <=> D-Glucose. Cellobiose + H2O <=> 2 D-Glucose (R00306, EC 3.2.1.21). Catalysed by beta-glucosidase: WPG_2309.
- Cellodextrin <=> Cellobiose. Cellodextrin + (n-2) H2O <=> (n-2) D-Glucose + Cellobiose (R02887, EC 3.2.1.21). Catalysed by beta-glucosidase: WPG_2309.
- 1,3-beta-D-Glucan <=> D-Glucose. 1,3-beta-D-Glucan + H2O <=> D-Glucose + 1,3-beta-D-Glucan (R00308, EC 3.2.1.58). Catalysed by glucan 1,3-beta-glucosidase: WPG_0788, WPG_0789.
- beta-D-Glucoside <=> D-Glucose. beta-D-Glucoside + H2O <=> D-Glucose + ROH (R03527, EC 3.2.1.21). Catalysed by beta-glucosidase: WPG_2309.
- D-Glucuronolactone <=> D-Glucarate. D-Glucuronolactone + NAD+ + 2 H2O <=> D-Glucarate + NADH + H+ (R02957, EC 1.2.1.3). Catalysed by aldehyde dehydrogenase (NAD+): WPG_0936.
- O-Succinyl-L-homoserine <=> L-Homocysteine. O-Succinyl-L-homoserine + Hydrogen sulfide <=> L-Homocysteine + Succinate (R01288, EC 2.5.1.-). Catalysed by O-succinylhomoserine sulfhydrylase: WPG_0740.
- Indole-3-acetaldehyde <=> Indole-3-acetate. Indole-3-acetaldehyde + NAD+ + H2O <=> Indole-3-acetate + NADH + H+ (R02678, EC 1.2.1.3). Catalysed by aldehyde dehydrogenase (NAD+): WPG_0936.
- (Indol-3-yl)acetamide <=> Indole-3-acetate. (Indol-3-yl)acetamide + H2O <=> Indole-3-acetate + Ammonia (R03096, EC 3.5.1.4). Catalysed by amidase: WPG_2526.
- 3-Indoleacetonitrile <=> Indole-3-acetate. 3-Indoleacetonitrile + 2 H2O <=> Indole-3-acetate + Ammonia (R03093, EC 3.5.5.1). Catalysed by nitrilase: WPG_1794.
- Phenylacetyl-CoA <=> Phenylacetic acid. Phenylacetyl-CoA + H2O <=> Phenylacetic acid + CoA (R09840, EC 3.1.2.-). Catalysed by acyl-CoA thioesterase: WPG_0681.
- L-Formylkynurenine <=> Formylanthranilate. L-Formylkynurenine + H2O <=> Formylanthranilate + L-Alanine (R03936, EC 3.7.1.3). Catalysed by kynureninase: WPG_2051.
- Anthranilate <=> L-Kynurenine. L-Kynurenine + H2O <=> Anthranilate + L-Alanine (R00987, EC 3.7.1.3). Catalysed by kynureninase: WPG_2051.
- 3-Hydroxyanthranilate <=> Cinnavalininate. 2 3-Hydroxyanthranilate + 4 Oxygen <=> Cinnavalininate + 2 Superoxide + 2 Hydrogen peroxide + 2 H+ (R02670, EC 1.11.1.21). Catalysed by catalase-peroxidase: WPG_3447.
- Nicotinate D-ribonucleotide <=> Nicotinate D-ribonucleoside. Nicotinate D-ribonucleotide + H2O <=> Nicotinate D-ribonucleoside + Orthophosphate (R03346, EC 3.1.3.5). Catalysed by 5'-nucleotidase: WPG_3514; 5'/3'-nucleotidase: WPG_1923.
- Nicotinate D-ribonucleoside <=> Nicotinate. Nicotinate D-ribonucleoside + Orthophosphate <=> Nicotinate + alpha-D-Ribose 1-phosphate + H+ (R02295, EC 2.4.2.1). Catalysed by purine-nucleoside phosphorylase: WPG_1829.
- NAD+ <=> NADP+. ATP + NAD+ <=> ADP + NADP+ (R00104, EC 2.7.1.23). Catalysed by NAD+ kinase: WPG_0854.
- NAD+ <=> Nicotinamide. NAD+ + Histone N6-acetyl-L-lysine + H2O <=> Nicotinamide + Histone-L-lysine + O-Acetyl-ADP-ribose + H+ (R10633, EC 2.3.1.286). Catalysed by NAD-dependent protein deacetylase/lipoamidase: WPG_2622.
- NAD+ <=> Nicotinamide. NAD+ + Protein N6-acetyl-L-lysine + H2O <=> Nicotinamide + Protein lysine + O-Acetyl-ADP-ribose + H+ (R10634, EC 2.3.1.286). Catalysed by NAD-dependent protein deacetylase/lipoamidase: WPG_2622.
- dGDP <=> dGTP. dGTP + Pyruvate <=> dGDP + Phosphoenolpyruvate (R01858, EC 2.7.1.40). Catalysed by pyruvate kinase: WPG_1207.
- dGDP <=> dGMP. ATP + dGMP <=> ADP + dGDP (R02090, EC 2.7.4.8). Catalysed by guanylate kinase: WPG_1529.
- dCDP <=> dCMP. ATP + dCMP <=> ADP + dCDP (R01665, EC 2.7.4.25). Catalysed by CMP/dCMP kinase: WPG_2908.
- 4-Methyl-2-oxopentanoate <=> L-Leucine. L-Leucine + H2O + NAD+ <=> 4-Methyl-2-oxopentanoate + Ammonia + NADH + H+ (R01088, EC 1.4.1.9). Catalysed by leucine dehydrogenase: WPG_0072.
- Links Enzyme N6-(lipoyl)lysine + 4-Methyl-2-oxopentanoate and [Dihydrolipoyllysine-residue (2-methylpropanoyl)transferase] S-(3-methylbutanoyl)dihydrolipoyllysine. 4-Methyl-2-oxopentanoate + Enzyme N6-(lipoyl)lysine <=> [Dihydrolipoyllysine-residue (2-methylpropanoyl)transferase] S-(3-methylbutanoyl)dihydrolipoyllysine + CO2 (R01702, EC 1.2.4.4). Catalysed by 2-oxoisovalerate dehydrogenase E1 component: WPG_0673, WPG_3065.
- (Alginate)n <=> Oligouronide with 4-deoxy-alpha-L-erythro-hex-4-enopyranuronosyl group (R03706, EC 4.2.2.3). Catalysed by poly(beta-D-mannuronate) lyase: WPG_1073.

This pathway is Metabolic pathways - Winogradskyella sp. PG-2.
KEGG pathway win01100
